# Valine, leucine and isoleucine degradation - Mycolicibacterium gilvum Spyr1
KEGG pathway msp00280
Organism: Mycolicibacterium gilvum Spyr1 (Prokaryotes > Bacteria > Actinomycetota > Mycolicibacterium)
Genes are placed on KEGG's reference pathway by orthology. The organism may not use every step.
Class: Metabolism > Amino acid metabolism

## Propanoyl-CoA metabolism, propanoyl-CoA => succinyl-CoA (module M00741, complete in this genome)
1. Propanoyl-CoA => (S)-Methylmalonyl-CoA. ATP + Propanoyl-CoA + HCO3- <=> ADP + Orthophosphate + (S)-Methylmalonyl-CoA (R01859, EC 6.4.1.3). Catalysed by acetyl-CoA/propionyl-CoA/long-chain acyl-CoA carboxylase, biotin carboxylase, biotin carboxyl carrier protein: Mspyr1_41930; acetyl-CoA/propionyl-CoA carboxylase carboxyl transferase subunit: Mspyr1_22150; propionyl-CoA/long-chain acyl-CoA carboxylase carboxyl transferase subunit: Mspyr1_41830; acyl-CoA carboxylase epsilon subunit: Mspyr1_41840.
2. (S)-Methylmalonyl-CoA <=> (R)-Methylmalonyl-CoA. (R)-Methylmalonyl-CoA <=> (S)-Methylmalonyl-CoA (R02765, EC 5.1.99.1). Catalysed by methylmalonyl-CoA/ethylmalonyl-CoA epimerase: Mspyr1_17720.
3. (R)-Methylmalonyl-CoA <=> Succinyl-CoA (R00833, EC 5.4.99.2). Catalysed by methylmalonyl-CoA mutase: Mspyr1_29930, Mspyr1_29940; methylmalonyl-CoA mutase, N-terminal domain: Mspyr1_18190; methylmalonyl-CoA mutase, C-terminal domain: Mspyr1_18200.

## Leucine degradation, leucine => acetoacetate + acetyl-CoA (module M00036, partly present)
1. L-Leucine <=> 4-Methyl-2-oxopentanoate. L-Leucine + 2-Oxoglutarate <=> 4-Methyl-2-oxopentanoate + L-Glutamate (R01090, EC 2.6.1.42). Catalysed by branched-chain amino acid aminotransferase: Mspyr1_22720.
2. 4-Methyl-2-oxopentanoate + Enzyme N6-(lipoyl)lysine => [Dihydrolipoyllysine-residue (2-methylpropanoyl)transferase] S-(3-methylbutanoyl)dihydrolipoyllysine. Reaction R07601 then R07602. No gene is listed for this step.
3. [Dihydrolipoyllysine-residue (2-methylpropanoyl)transferase] S-(3-methylbutanoyl)dihydrolipoyllysine => 3-Methylbutanoyl-CoA + Enzyme N6-(dihydrolipoyl)lysine. Reaction R04097. No gene is listed for this step.
4. Enzyme N6-(dihydrolipoyl)lysine => Enzyme N6-(lipoyl)lysine. Enzyme N6-(dihydrolipoyl)lysine + NAD+ <=> Enzyme N6-(lipoyl)lysine + NADH + H+ (R07618, EC 1.8.1.4). Catalysed by dihydrolipoyl dehydrogenase: Mspyr1_06690.
5. From the product of step 3: 3-Methylbutanoyl-CoA => 3-Methylcrotonyl-CoA. 3-Methylbutanoyl-CoA + FAD <=> 3-Methylcrotonyl-CoA + FADH2 (R04095, EC 1.3.8.7). Catalysed by acyl-CoA dehydrogenase: Mspyr1_18680, Mspyr1_03580, Mspyr1_12830, Mspyr1_38550, Mspyr1_18720, Mspyr1_45880, Mspyr1_00980, Mspyr1_18770, Mspyr1_31720, Mspyr1_38670, Mspyr1_50930, Mspyr1_39580.
6. 3-Methylcrotonyl-CoA => 3-Methylglutaconyl-CoA. ATP + 3-Methylcrotonyl-CoA + HCO3- <=> ADP + Orthophosphate + 3-Methylglutaconyl-CoA (R04138, EC 6.4.1.4). Catalysed by 3-methylcrotonyl-CoA carboxylase alpha subunit: Mspyr1_19820; 3-methylcrotonyl-CoA carboxylase beta subunit: Mspyr1_19810.
7. 3-Methylglutaconyl-CoA <=> (S)-3-Hydroxy-3-methylglutaryl-CoA. Reaction R02085. No gene is listed for this step.
8. (S)-3-Hydroxy-3-methylglutaryl-CoA => Acetoacetate. (S)-3-Hydroxy-3-methylglutaryl-CoA <=> Acetyl-CoA + Acetoacetate (R01360, EC 4.1.3.4). Catalysed by hydroxymethylglutaryl-CoA lyase: Mspyr1_38650.

## Further reactions
(S)-2-Methylbutanoyl-CoA => 2-Methylbut-2-enoyl-CoA. (S)-2-Methylbutanoyl-CoA + Acceptor <=> 2-Methylbut-2-enoyl-CoA + Reduced acceptor (R03172, EC 1.3.8.5, 1.3.8.7). Catalysed by acyl-CoA dehydrogenase: Mspyr1_18680, Mspyr1_03580, Mspyr1_12830, Mspyr1_38550, Mspyr1_18720, Mspyr1_45880, Mspyr1_00980, Mspyr1_18770, Mspyr1_31720, Mspyr1_38670, Mspyr1_50930, Mspyr1_39580; short-chain 2-methylacyl-CoA dehydrogenase: Mspyr1_19830.
2-Methylbut-2-enoyl-CoA => (2S,3S)-3-Hydroxy-2-methylbutanoyl-CoA. (2S,3S)-3-Hydroxy-2-methylbutanoyl-CoA <=> 2-Methylbut-2-enoyl-CoA + H2O (R04204, EC 4.2.1.17). Catalysed by enoyl-CoA hydratase: Mspyr1_14600, Mspyr1_19860, Mspyr1_36160; 3-hydroxyacyl-CoA dehydrogenase / enoyl-CoA hydratase / 3-hydroxybutyryl-CoA epimerase: 3-hydroxyacyl-CoA dehydrogenase (Mspyr1_10740).
(2S,3S)-3-Hydroxy-2-methylbutanoyl-CoA <=> 2-Methylacetoacetyl-CoA. (2S,3S)-3-Hydroxy-2-methylbutanoyl-CoA + NAD+ <=> 2-Methylacetoacetyl-CoA + NADH + H+ (R04203, EC 1.1.1.35). Catalysed by 3-hydroxyacyl-CoA dehydrogenase / enoyl-CoA hydratase / 3-hydroxybutyryl-CoA epimerase: 3-hydroxyacyl-CoA dehydrogenase.
2-Methylacetoacetyl-CoA => Propanoyl-CoA + Acetyl-CoA. Propanoyl-CoA + Acetyl-CoA <=> CoA + 2-Methylacetoacetyl-CoA (R00927, EC 2.3.1.16). Catalysed by acetyl-CoA acyltransferase: Mspyr1_31230, Mspyr1_15430, Mspyr1_18710, Mspyr1_14490, Mspyr1_37050.
Acetyl-CoA <=> Acetoacetyl-CoA. 2 Acetyl-CoA <=> CoA + Acetoacetyl-CoA (R00238, EC 2.3.1.16, 2.3.1.9). Catalysed by acetyl-CoA C-acetyltransferase: Mspyr1_37050, Mspyr1_17730, Mspyr1_26710, Mspyr1_19320, Mspyr1_12690, Mspyr1_14640, Mspyr1_11920, Mspyr1_03430, Mspyr1_10730, Mspyr1_48300, Mspyr1_08910, Mspyr1_09200, Mspyr1_46830, Mspyr1_37170; acetyl-CoA acyltransferase: Mspyr1_31230, Mspyr1_15430, Mspyr1_18710, Mspyr1_14490, Mspyr1_37050.
2-Methylpropanoyl-CoA => 2-Methylprop-2-enoyl-CoA. 2-Methylpropanoyl-CoA + Acceptor <=> 2-Methylprop-2-enoyl-CoA + Reduced acceptor (R02661, EC 1.3.8.5, 1.3.8.7). Catalysed by acyl-CoA dehydrogenase: Mspyr1_18680, Mspyr1_03580, Mspyr1_12830, Mspyr1_38550, Mspyr1_18720, Mspyr1_45880, Mspyr1_00980, Mspyr1_18770, Mspyr1_31720, Mspyr1_38670, Mspyr1_50930, Mspyr1_39580; short-chain 2-methylacyl-CoA dehydrogenase: Mspyr1_19830.
2-Methylprop-2-enoyl-CoA => (S)-3-Hydroxyisobutyryl-CoA. 2-Methylprop-2-enoyl-CoA + H2O <=> (S)-3-Hydroxyisobutyryl-CoA (R04224, EC 4.2.1.17). Catalysed by enoyl-CoA hydratase: Mspyr1_14600, Mspyr1_19860, Mspyr1_36160; 3-hydroxyacyl-CoA dehydrogenase / enoyl-CoA hydratase / 3-hydroxybutyryl-CoA epimerase: 3-hydroxyacyl-CoA dehydrogenase.
(S)-3-Hydroxyisobutyrate <=> (S)-Methylmalonate semialdehyde. (S)-3-Hydroxyisobutyrate + NAD+ <=> (S)-Methylmalonate semialdehyde + NADH + H+ (R05066, EC 1.1.1.31). Catalysed by 3-hydroxyisobutyrate dehydrogenase: Mspyr1_44300, Mspyr1_19070, Mspyr1_19080.
(S)-Methylmalonate semialdehyde => Methylmalonate. (S)-Methylmalonate semialdehyde + NAD+ + H2O <=> Methylmalonate + NADH + H+ (R03869, EC 1.2.1.3). Catalysed by aldehyde dehydrogenase (NAD+): Mspyr1_00900, Mspyr1_09860, Mspyr1_11810, Mspyr1_34620, Mspyr1_34940, Mspyr1_03260, Mspyr1_36850, Mspyr1_19290.
3-Methylcrotonyl-CoA <=> 3-Hydroxyisovaleryl-CoA. 3-Hydroxyisovaleryl-CoA <=> 3-Methylcrotonyl-CoA + H2O (R04137, EC 4.2.1.17). Catalysed by enoyl-CoA hydratase: Mspyr1_14600, Mspyr1_19860, Mspyr1_36160; 3-hydroxyacyl-CoA dehydrogenase / enoyl-CoA hydratase / 3-hydroxybutyryl-CoA epimerase: 3-hydroxyacyl-CoA dehydrogenase.
Acetoacetate <=> Acetoacetyl-CoA. Succinyl-CoA + Acetoacetate <=> Succinate + Acetoacetyl-CoA (R00410, EC 2.8.3.5). Catalysed by 3-oxoacid CoA-transferase subunit A: Mspyr1_48280; 3-oxoacid CoA-transferase subunit B: Mspyr1_48270.
Acetoacetate => Acetoacetyl-CoA. ATP + Acetoacetate + CoA <=> AMP + Diphosphate + Acetoacetyl-CoA (R01357, EC 6.2.1.16). Catalysed by acetoacetyl-CoA synthetase: Mspyr1_32060, Mspyr1_46940.
L-Valine <=> 3-Methyl-2-oxobutanoic acid. L-Valine + 2-Oxoglutarate <=> 3-Methyl-2-oxobutanoic acid + L-Glutamate (R01214, EC 2.6.1.42). Catalysed by branched-chain amino acid aminotransferase: Mspyr1_22720.
2-Methyl-3-oxopropanoate => Propanoyl-CoA. 2-Methyl-3-oxopropanoate + CoA + NAD+ <=> Propanoyl-CoA + CO2 + NADH + H+ (R00922, EC 1.2.1.27). Catalysed by malonate-semialdehyde dehydrogenase (acetylating) / methylmalonate-semialdehyde dehydrogenase: Mspyr1_44280, Mspyr1_03990.
L-Isoleucine <=> (S)-3-Methyl-2-oxopentanoic acid. L-Isoleucine + 2-Oxoglutarate <=> (S)-3-Methyl-2-oxopentanoic acid + L-Glutamate (R02199, EC 2.6.1.42). Catalysed by branched-chain amino acid aminotransferase: Mspyr1_22720.
L-3-Aminoisobutanoate <=> (S)-Methylmalonate semialdehyde. L-3-Aminoisobutanoate + 2-Oxoglutarate <=> (S)-Methylmalonate semialdehyde + L-Glutamate (R04188, EC 2.6.1.22). Catalysed by 4-aminobutyrate aminotransferase / (S)-3-amino-2-methylpropionate transaminase / 5-aminovalerate transaminase: Mspyr1_31600.

## Compounds on the reference map, across all species
Acetyl-CoA; Thiamin diphosphate; Succinyl-CoA; Propanoyl-CoA; L-Leucine; 3-Methyl-2-oxobutanoic acid; Acetoacetate; L-Valine; 4-Methyl-2-oxopentanoate; Acetoacetyl-CoA; 2-Methyl-3-oxopropanoate; (S)-3-Hydroxy-3-methylglutaryl-CoA; L-Isoleucine; 2-Methylpropanoyl-CoA; (S)-3-Methyl-2-oxopentanoic acid; (S)-Methylmalonyl-CoA; (R)-3-Amino-2-methylpropanoate; (R)-Methylmalonyl-CoA; Methylmalonate; 3-Methylbutanoyl-CoA; 3-Methylcrotonyl-CoA; 3-Methylglutaconyl-CoA; L-3-Aminoisobutanoate; 2-Methylacetoacetyl-CoA; 2-Methylbut-2-enoyl-CoA; 2-Methylprop-2-enoyl-CoA; (2S,3S)-3-Hydroxy-2-methylbutanoyl-CoA; Branched chain fatty acid; 3-Hydroxyisovaleryl-CoA; (S)-3-Hydroxyisobutyryl-CoA; (S)-3-Hydroxyisobutyrate; (S)-Methylmalonate semialdehyde; Enzyme N6-(lipoyl)lysine; Enzyme N6-(dihydrolipoyl)lysine; 3-Methyl-1-hydroxybutyl-ThPP; [Dihydrolipoyllysine-residue (2-methylpropanoyl)transferase] S-(3-methylbutanoyl)dihydrolipoyllysine; 2-Methyl-1-hydroxypropyl-ThPP; [Dihydrolipoyllysine-residue (2-methylpropanoyl)transferase] S-(2-methylpropanoyl)dihydrolipoyllysine; 2-Methyl-1-hydroxybutyl-ThPP; [Dihydrolipoyllysine-residue (2-methylpropanoyl)transferase] S-(2-methylbutanoyl)dihydrolipoyllysine; (S)-2-Methylbutanoyl-CoA; 3-Hydroxyisovalerate

## Modules complete in this genome
Propanoyl-CoA metabolism, propanoyl-CoA => succinyl-CoA (M00741)

## Related pathways
Citrate cycle (TCA cycle); Pyrimidine metabolism; Valine, leucine and isoleucine biosynthesis; Propanoate metabolism; Terpenoid backbone biosynthesis
